bin_023 (David-Lee86/min-com-choc): pyrimidine ribonucleosides salvage I
Organism: an organism or community that the file does not name
3 reactions and 4 genes.

- H+ + H2O + cytidine => uridine + ammonium in the cytosol. Cytidine aminohydrolase, encoded by (bin_023_contig39_54827_55516_-) or (bin_023_contig39_55545_55781_-).
- uridine + ATP => H+ + UMP + ADP in the cytosol. ATP:uridine 5'-phosphotransferase, encoded by (bin_023_contig57_97756_98625_-) or (bin_023_contig45_88490_89131_+).
- cytidine + ATP => CMP + ADP + H+ in the cytosol. ATP:cytidine 5'-phosphotransferase, encoded by (bin_023_contig57_97756_98625_-) or (bin_023_contig45_88490_89131_+).